Generated from BioCyc Pathway/Genome Database (SystemsBioinformatics/pub-data): superpathway of fatty acid biosynthesis II (plant)
Organism: Lactiplantibacillus plantarum WCFS1
8 reactions and 2 genes.
The model file names no subsystems; reactions are grouped by the subsystem or pathway that their identifiers have in BiGG, VMH, KEGG or MetaCyc, so a group may be only a fragment of its pathway.

reaction | equation | compartment | EC | gene rule | PMID
RXN-9528: (3R)-3-Hydroxydecanoyl-[acyl-carrier-protein]:NADP+ oxidoreductase | a 3-oxodecanoyl-[acp] + NADPH + H+ => a (3R)-3-hydroxydecanoyl-[acp] + NADP+ | CCO-CYTOSOL | 1.1.1.100, 2.3.1.85, 2.3.1.86 | (lp_2764) or (lp_1674) | -
RXN-9524: 3-oxo-octanoyl-[acyl-carrier protein] reductase | a 3-oxooctanoyl-[acp] + NADPH + H+ => a (3R)-3-hydroxyoctanoyl-[acp] + NADP+ | CCO-CYTOSOL | 1.1.1.100, 2.3.1.85, 2.3.1.86 | (lp_2764) or (lp_1674) | -
RXN-9514: acetoacetyl-[acyl-carrier protein] reductase | an acetoacetyl-[acp] + NADPH + H+ => a (3R)-3-hydroxybutanoyl-[acp] + NADP+ | CCO-CYTOSOL | 1.1.1.100, 2.3.1.85, 2.3.1.86 | (lp_2764) or (lp_1674) | -
RXN-9536: (3R)-3-Hydroxytetradecanoyl-[acyl-carrier-protein]:NADP+ | a 3-oxotetradecanoyl-[acp] + NADPH + H+ => a (3R)-3-hydroxytetradecanoyl-[acp] + NADP+ | CCO-CYTOSOL | 1.1.1.100, 2.3.1.85, 2.3.1.86 | (lp_2764) or (lp_1674) | -
RXN-9532: (3R)-3-Hydroxydodecanoyl-[acyl-carrier-protein]:NADP+ oxidoreductase | a 3-oxododecanoyl-[acp] + NADPH + H+ => a (3R)-3-hydroxydodecanoyl-[acp] + NADP+ | CCO-CYTOSOL | 1.1.1.100, 2.3.1.85, 2.3.1.86 | (lp_2764) or (lp_1674) | -
RXN-9518: (3R)-3-Hydroxyhexanoyl-[acyl-carrier-protein]:NADP+ oxidoreductase | a 3-oxohexanoyl-[acp] + NADPH + H+ => a (3R)-3-hydroxyhexanoyl-[acp] + NADP+ | CCO-CYTOSOL | 1.1.1.100, 2.3.1.85, 2.3.1.86 | (lp_2764) or (lp_1674) | -
RXN-9540: 3-oxo-palmitoyl-[acyl-carrier protein] reductase | a 3-oxohexadecanoyl-[acp] + NADPH + H+ => a (3R)-3-hydroxyhexadecanoyl-[acp] + NADP+ | CCO-CYTOSOL | 1.1.1.100, 2.3.1.85, 2.3.1.86 | (lp_2764) or (lp_1674) | -
RXN-9633: 3-oxo-stearoyl-[acyl-carrier protein] reductase | a 3-oxooctadecanoyl-[acp] + NADPH + H+ => a (3R)-3-hydroxyoctadecanoyl-[acp] + NADP+ | CCO-CYTOSOL | 1.1.1.100, 2.3.1.86 | (lp_2764) or (lp_1674) | -

Genes: lp_2764, lp_1674